AGORA2 Escherichia coli KTE126, a genome-scale metabolic model of Escherichia coli KTE126: subsystems with one or two reactions

- 2-Chloro-cis,cis-muconate + H+ <-> Hydrochloric Acid + trans-4-Carboxymethylenebut-2-en-4-olide in the cytosol. 2-chloro-2,5-dihydro-5-oxofuran-2-acetate lyase (decyclizing), encoded by WP_001553513.1.
- 2-Chloro-2,5-dihydro-5-oxofuran-2-acetate <-> 3-Chloro-cis,cis-muconate + H+ in the cytosol. (2R)-2-chloro-2,5-dihydro-5-oxofuran-2-acetate lyase (ring-opening), encoded by WP_001553513.1.
Subsystem: Chlorocyclohexane and chlorobenzene degradation

- (Hydroxymethylphenyl)succinyl-CoA + NAD+ <-> Benzoylsuccinyl-CoA + H+ + NADH in the cytosol. (3S)-3-Hydroxyacyl-CoA:NAD+ oxidoreductase, encoded by A1YC_RS05915 or A1YC_RS01330.
- 4-Methylmuconolactone <-> 3-Methylmuconolactone in the cytosol. 4-Carboxymethyl-4-methylbut-2-en-1,4-olide methylmutase, encoded by WP_001298348.1.
Subsystem: Toluene degradation

- 3-hydroxypropanoyl-CoA(4-) <-> H2O + acryloyl-CoA(4-) in the cytosol. 3-Hydroxypropionyl-CoA hydro-lyase, encoded by (A1YC_RS01330 or A1YC_RS05915) or (A1YC_RS08900 or WP_001552989.1).
Subsystem: Carbon fixation pathways in prokaryotes

- 2-Aminobut-2-enoate + H2O <-> 2-Oxobutanoate + Ammonium in the cytosol. 2-Aminobut-2-enoate aminohydrolase (spontaneous), encoded by A1YC_RS08260.
Subsystem: Glycine, serine and threonine metabolism

- Acyl coenzyme A + 1-Alkenylglycerophosphocholine <-> Choline plasmalogen + CoA + H+ in the cytosol. Acyl-CoA:1-O-alk-1-enyl-glycero-3-phosphocholine 2-O-acyltransferase, encoded by WP_001213845.1.
Subsystem: Ether lipid metabolism

- Biuret + H2O <-> Allophanate + Ammonium in the cytosol. biuret amidohydrolase, encoded by WP_000114984.1 or A1YC_RS04805.
- Biuret + H2O + H+ <-> CO2 + Ammonium + Urea in the cytosol. Biuret amidohydrolase, encoded by WP_000114984.1 or A1YC_RS04805.
Subsystem: Atrazine degradation

- Benzamide [extracellular space] <-> Benzamide [periplasm]. Benzamide diffusion extracellular to periplasm, no gene assigned.
Subsystem: Transport, extracellular

- (3S)-Citryl-CoA <-> Acetyl-CoA + H+ + Oxaloacetate in the cytosol. (3S)-citryl-CoA oxaloacetate-lyase (acetyl-CoA-forming), encoded by WP_000478684.1 or A1YC_RS12120.
Subsystem: C5-branched dibasic acid metabolism

- 2 Ferrocytochrome C + Hydrogen peroxide + 2 H+ -> 2 Ferricytochrome c + 2 H2O in the cytosol. Cytochrome c peroxidase (EC 1.11.1.5), encoded by WP_000784837.1.
- H2O + Diphosphate -> H+ + 2 phosphate in the cytosol. Inorganic Diphosphatase (EC 3.6.1.1), encoded by A1YC_RS02290 or (A1YC_RS22125 or WP_000055072.1).
Subsystem: Oxidative phosphorylation

- H2O + Isochorismate -> 2,3-Dihydro-2,3-dihydroxybenzoate + Pyruvate in the cytosol. isochorismatase (EC 3.3.2.1), encoded by A1YC_RS14840 or (WP_001552556.1 or A1YC_RS01440).
- 2,3-Dihydro-2,3-dihydroxybenzoate + NAD+ <-> 2,3-Dihydroxybenzoate + H+ + NADH in the cytosol. 2,3-dihydro-2,3-dihydroxybenzoate dehydrogenase (EC 1.3.1.28), encoded by A1YC_RS14835.
Subsystem: Biosynthesis of siderophore group nonribosomal peptides

- 2,3-Dimethylmalate <-> Propionate + Pyruvate in the cytosol. 2,3-Dimethylmalate pyruvate-lyase, encoded by WP_000639996.1.
Subsystem: Nicotine degradation

- 2-Oxoglutarate + Gibberellin A9 + O2 <-> CO2 + Gibberellin A4 + Succinate in the cytosol. (Gibberellin-9),2-oxoglutarate:oxygen oxidoreductase (3beta-hydroxylating), encoded by WP_000004062.1.
- 2-Oxoglutarate + Gibberellin 20 + O2 -> CO2 + Gibberellin 1 + Succinate in the cytosol. (Gibberellin-20),2-oxoglutarate:oxygen oxidoreductase (3beta-hydroxylating), encoded by WP_000004062.1.
Subsystem: Diterpenoid biosynthesis

- H2O + Lactulose -> D-Fructose + D-Galactose in the cytosol. B-galactosidase (Lactulose), encoded by 1182713.3.1521_12.peg.
Subsystem: Heparan sulfate degradation

- L-Glutamyl-tRNA(Glu) + H+ + NADPH -> L-Glutamate 1-semialdehyde + NADP+ + tRNA (Glu) in the cytosol. glutamyl-tRNA reductase (EC 1.2.1.70), encoded by A1YC_RS11345 or WP_001682829.1.
- ATP + L-glutamate + tRNA (Glu) -> AMP + L-Glutamyl-tRNA(Glu) + Diphosphate in the cytosol. Glutamyl-tRNA synthetase (EC 6.1.1.17), encoded by A1YC_RS05700.
Subsystem: tRNA Charging

- Mercury + NADP+ <-> H+ + Hg2+ + NADPH in the cytosol. Hg:NADP+ oxidoreductase, encoded by A1YC_RS07500.
Subsystem: Inorganic ion metabolism

- gibberellin A1(1-) + H2O -> GA2 + D-Galactose in the cytosol. Beta-Galactosidase (EC 3.2.1.23), encoded by WP_001552501.1 or A1YC_RS15840.
Subsystem: Glycosphingolipid metabolism

- 5(S)-HPETE(1-) + 2 Reduced glutathione -> 5(S)-HETE + Oxidized glutathione + H2O in the cytosol. Glutathione Peroxidase (EC 1.11.1.9), encoded by A1YC_RS09520 or WP_001552938.1.
Subsystem: Arachidonic acid metabolism

- 3a,7a-Dihydroxy-5b-24-oxocholestanoyl-CoA + CoA -> chenodeoxycholoyl coenzyme a + Propanoyl-CoA in the cytosol. Propanoyl Coenzyme A C-Acyltransferase cytosolic, encoded by WP_001298545.1 or A1YC_RS15850.
- NAD+ + 5beta-cholestane-3alpha,7alpha,26-triol <-> H+ + NADH + 3alpha,7alpha-dihydroxy-5beta-cholestan-26-al in the cytosol. Alcohol Dehydrogenase Bile Acid Biosynthesis, encoded by A1YC_RS15885 or A1YC_RS03290 or WP_001519241.1 or A1YC_RS14465 or A1YC_RS10335 or A1YC_RS11195 or WP_001058802.1 or A1YC_RS21930 or WP_001552574.1.
Subsystem: Bile acid synthesis

- Protein serine <-> [Protein]-D-serine in the cytosol. [Protein]-L-serine epimerase, encoded by WP_001312258.1 or A1YC_RS00700.
- ATP + Protein histidine -> ADP + H+ + Protein N-pros-phosphohistidine in the cytosol. ATP:protein-L-histidine N(pi)-phosphotransferase, encoded by WP_000095707.1 or A1YC_RS19210 or A1YC_RS06130.
Subsystem: Histone phosphorylation

- cis-2-Methyl-5-isopropylhexa-2,5-dienal + H2O + NAD+ <-> cis-2-Methyl-5-isopropylhexa-2,5-dienoic acid + 2 H+ + NADH in the cytosol. cis-2-Methyl-5-isopropylhexa-2,5-dienal dehydrogenase, encoded by WP_001553553.1 or A1YC_RS04045 or WP_001289165.1.
- H2O + NAD+ + trans-2-Methyl-5-isopropylhexa-2,5-dienal <-> 2 H+ + NADH + trans-2-Methyl-5-isopropylhexa-2,5-dienoic acid in the cytosol. trans-2-Methyl-5-isopropylhexa-2,5-dienal dehydrogenase, encoded by A1YC_RS04045 or WP_001553553.1 or WP_001289165.1.
Subsystem: Limonene and pinene degradation

- 2-Methylnaphthalene + Fumarate -> Naphthyl-2-methyl-succinic acid in the cytosol. Spore photoproduct lyase (EC 4.1.99.-), encoded by WP_001076989.1.
- Naphthyl-2-methyl-succinic acid + Succinyl-CoA <-> Naphthyl-2-methyl-succinyl-CoA + Succinate in the cytosol. Acetyl-CoA:acetoacetyl-CoA transferase, alpha subunit (EC 2.8.3.8) (EC 2.8.3.-), encoded by (A1YC_RS09595 or A1YC_RS06475) and (A1YC_RS09595 or A1YC_RS06480).
Subsystem: Naphthalene degradation

- Ornithine <-> D-ornithinium(1+) in the cytosol. Ornithine racemase, encoded by A1YC_RS01330 or A1YC_RS05915.
Subsystem: D-Arginine and D-ornithine metabolism

- (Z)-Phenylacetaldehyde oxime <-> Benzyl cyanide + H2O in the cytosol. (Z)-phenylacetaldehyde-oxime hydro-lyase, encoded by A1YC_RS23145 or A1YC_RS11460 or WP_000197868.1.
Subsystem: Cyanoamino acid metabolism

- H2O + pantetheine -> cysteaminium + (R)-Pantothenate in the cytosol. (R)-Pantetheine Amidohydrolase (EC 3.5.1.92), encoded by WP_000368502.1 or A1YC_RS09370.
- N-[(R)-pantothenoyl]-L-cysteinate + ATP <-> N-((R)-4-Phosphopantothenoyl)-L-cysteine + ADP + H+ in the cytosol. ATP:Pantothenate 4-Phosphotransferase (EC 2.7.1.33), encoded by A1YC_RS00680.
Subsystem: CoA catabolism

- ATP + Lipoate <-> lipoyl-AMP(1-) + Diphosphate in the cytosol. RE1944 (EC 2.3.1.65), encoded by A1YC_RS21330 or A1YC_RS21335.
Subsystem: Lipoate metabolism

- 1,2-Dehydroreticulinium + NADPH <-> NADP+ + (R)-Reticuline in the cytosol. (R)-reticuline:NADP+ oxidoreductase, encoded by A1YC_RS03700.
- S-Adenosyl-L-methionine + Phospholipid olefinic fatty acid <-> S-Adenosyl-L-homocysteine + H+ + Phospholipid methylene fatty acid in the cytosol. S-Adenosyl-L-methionine:unsaturated-phospholipid methyltransferase, encoded by A1YC_RS01385.
Subsystem: Isoquinoline alkaloid biosynthesis

- H2O + Sedoheptulose 1,7-bisphosphate -> phosphate + Sedoheptulose 7-phosphate in the cytosol. Sedoheptulose 1,7-bisphosphate 1-phosphohydrolase, encoded by A1YC_RS07415.
Subsystem: Carbon fixation in photosynthetic organisms